AGORA2 Stenotrophomonas maltophilia R551 3: Inositol phosphate metabolism
Organism: Stenotrophomonas maltophilia R551 3
8 reactions and 7 genes.

reaction | equation | compartment | EC | gene rule | PMID
HMR_6549: 1-Phosphatidyl-1D-Myo-Inositol-3, 4-Bisphosphate 4-Phosphohydrolase | H2O + 1-phosphatidyl-1D-myo-inositol 3,4-bisphosphate(5-) -> 1-phosphatidyl-1D-myo-inositol 3-phosphate(3-) + phosphate | cytosol | 3.1.3.66 | SMAL_RS15655 | -
MI145PK: Inositol-1, 4, 5-Trisphosphate 3-Kinase | ATP + 1D-myo-inositol 1,4,5-trisphosphate(6-) -> ADP + H+ + 1D-myo-inositol 1,3,4,5-tetrakisphosphate(8-) | cytosol | - | WP_012510611.1 or SMAL_RS07185 | -
MI1PP: Myo-Inositol 1-Phosphatase | H2O + 1D-myo-inositol 1-phosphate(2-) -> myo-inositol + phosphate | cytosol | 3.1.3.25 | SMAL_RS13970 | -
MI34PP: Inositol-3, 4-Bisphosphate 4-Phosphatase | H2O + 1D-myo-Inositol 3,4-bisphosphate -> 1D-myo-inositol 3-phosphate(2-) + phosphate | cytosol | 3.1.3.66 | SMAL_RS15655 | -
MI3PP: Myo-Inositol 3-Phosphatase | H2O + 1D-myo-inositol 3-phosphate(2-) -> myo-inositol + phosphate | cytosol | 3.1.3.25 | SMAL_RS13970 | -
MI4PP: Myo-Inositol 4-Phosphatase | H2O + 1D-myo-inositol 4-phosphate(2-) -> myo-inositol + phosphate | cytosol | 3.1.3.25 | SMAL_RS13970 | -
MINOHPPH: myo-Inositol-hexakisphosphate 6-phosphohydrolase | H2O + myo-inositol hexakisphosphate(12-) <-> myo-inositol 1,3,4,5,6-pentakisphosphate(10-) + phosphate | cytosol | - | SMAL_RS14895 or SMAL_RS18880 | -
PMIPPT: ATP:1-phosphatidyl-1D-myo-inositol-4-phosphate 5-phosphotransferase | ATP + 1-phosphatidyl-1D-myo-inositol 4-phosphate(3-) <-> ADP + H+ + phosphatidylinositol 4,5-bisphosphate | cytosol | - | WP_006384262.1 | -